rosmarinic acid biosynthesis I in an organism or community that the file does not name
Subsystem of metaCycRxns (SysBioChalmers/RAVEN), a genome-scale metabolic model of an organism or community that the file does not name. It holds 10 reactions.

- 2-Oxoglutarate + L-Tyrosine <-> L-Glutamate + p-hydroxyphenylpyruvate. L-Tyrosine:2-oxoglutarate aminotransferase (EC 2.6.1.27, 2.6.1.5, 2.6.1.57), no gene assigned.
- NADH-P-OR-NOP + p-hydroxyphenylpyruvate + H+ -> (R)-3-(4-Hydroxyphenyl)lactate + NAD(P)+. (R)-3-(4-hydroxyphenyl)lactate:NAD+ 2-oxidoreductase (EC 1.1.1.237), no gene assigned.
- (R)-3-(4-Hydroxyphenyl)lactate + 4-Coumaroyl-CoA -> CoA + 4-coumaroyl-4'-hydroxyphenyllactate. (R)-3-(4-hydroxyphenyl)lactate acyltransferase, no gene assigned.
- 4-coumaroyl-4'-hydroxyphenyllactate + O2 + Red-NADPH-Hemoprotein-Reductases -> 4-coumaroyl-3',4'-dihydroxyphenyllactate + Flavin + H2O. RXN-7630, no gene assigned.
- 4-coumaroyl-3',4'-dihydroxyphenyllactate + O2 + Red-NADPH-Hemoprotein-Reductases -> Rosmarinate + Flavin + H2O. RXN-7631, no gene assigned.
- 4-coumaroyl-4'-hydroxyphenyllactate + O2 + Red-NADPH-Hemoprotein-Reductases -> caffeoyl-4'-hydroxyphenyllactate + Flavin + H2O. RXN-7628, no gene assigned.
- caffeoyl-4'-hydroxyphenyllactate + O2 + Red-NADPH-Hemoprotein-Reductases -> Rosmarinate + Flavin + H2O. RXN-7629, no gene assigned.
- L-Phenylalanine -> NH3 + (E)-Cinnamate. L-Phenylalanine ammonia-lyase (EC 4.3.1.25, 4.3.1.24), no gene assigned.
- (E)-Cinnamate + O2 + Red-NADPH-Hemoprotein-Reductases -> 4-Coumarate + Flavin + H2O. trans-cinnamate,NADPH:oxygen oxidoreductase (4-hydroxylating) (EC 1.14.14.91), no gene assigned.
- ATP + CoA + 4-Coumarate -> AMP + 4-Coumaroyl-CoA + PPi. 4-Coumarate:CoA ligase (AMP-forming) (EC 6.2.1.12), no gene assigned.